One subsystem of The Consensus Genome-Scale Metabolic Model of Yeast (hongzhonglu/digital_cell_course), a genome-scale metabolic model of Saccharomyces cerevisiae S288C: 32 reactions and 11 genes.

- farnesyl diphosphate + isopentenyl diphosphate => diphosphate + geranylgeranyl diphosphate in the lipid particle. cis-prenyltransferase step 01 (EC 2.5.1.87), encoded by RER2 or SRT1. PMID 12702274.
- geranylgeranyl diphosphate + isopentenyl diphosphate => diphosphate + pentaprenyl diphosphate in the lipid particle. cis-prenyltransferase step 02 (EC 2.5.1.87), encoded by RER2 or SRT1. PMID 12702274.
- isopentenyl diphosphate + pentaprenyl diphosphate => diphosphate + hexaprenyl diphosphate in the lipid particle. cis-prenyltransferase step 03 (EC 2.5.1.87), encoded by RER2 or SRT1. PMID 12702274.
- hexaprenyl diphosphate + isopentenyl diphosphate => diphosphate + heptaprenyl diphosphate in the lipid particle. cis-prenyltransferase step 04 (EC 2.5.1.87), encoded by RER2 or SRT1. PMID 12702274.
- heptaprenyl diphosphate + isopentenyl diphosphate => diphosphate + octaprenyl diphosphate in the lipid particle. cis-prenyltransferase step 05 (EC 2.5.1.87), encoded by RER2 or SRT1. PMID 12702274.
- isopentenyl diphosphate + octaprenyl diphosphate => diphosphate + nonaprenyl diphosphate in the lipid particle. cis-prenyltransferase step 06 (EC 2.5.1.87), encoded by RER2 or SRT1. PMID 12702274.
- isopentenyl diphosphate + nonaprenyl diphosphate => decaprenyl diphosphate + diphosphate in the lipid particle. cis-prenyltransferase step 07 (EC 2.5.1.87), encoded by RER2 or SRT1. PMID 12702274.
- decaprenyl diphosphate + isopentenyl diphosphate => diphosphate + undecaprenyl diphosphate in the lipid particle. cis-prenyltransferase step 08 (EC 2.5.1.87), encoded by RER2 or SRT1. PMID 12702274.
- isopentenyl diphosphate + undecaprenyl diphosphate => diphosphate + dodecaprenyl diphosphate in the lipid particle. cis-prenyltransferase step 09 (EC 2.5.1.87), encoded by RER2 or SRT1. PMID 12702274.
- dodecaprenyl diphosphate + isopentenyl diphosphate => diphosphate + tridecaprenyl diphosphate in the lipid particle. cis-prenyltransferase step 10 (EC 2.5.1.87), encoded by RER2 or SRT1. PMID 12702274.
- isopentenyl diphosphate + tridecaprenyl diphosphate => diphosphate + tetradecaprenyl diphosphate in the lipid particle. cis-prenyltransferase step 11 (EC 2.5.1.87), encoded by RER2 or SRT1. PMID 12702274.
- isopentenyl diphosphate + tetradecaprenyl diphosphate => diphosphate + pentadecaprenyl diphosphate in the lipid particle. cis-prenyltransferase step 12 (EC 2.5.1.87), encoded by RER2 or SRT1. PMID 12702274.
- isopentenyl diphosphate + pentadecaprenyl diphosphate => diphosphate + hexadecaprenyl diphosphate in the lipid particle. cis-prenyltransferase step 13 (EC 2.5.1.87), encoded by RER2 or SRT1. PMID 12702274.
- hexadecaprenyl diphosphate + isopentenyl diphosphate <=> diphosphate + heptadecaprenyl diphosphate in the lipid particle. cis-prenyltransferase step 14 (EC 2.5.1.87), encoded by RER2 or SRT1. PMID 12702274.
- heptadecaprenyl diphosphate + isopentenyl diphosphate <=> diphosphate + octadecaprenyl diphosphate in the lipid particle. cis-prenyltransferase step 15 (EC 2.5.1.87), encoded by RER2 or SRT1. PMID 12702274.
- isopentenyl diphosphate + octadecaprenyl diphosphate => diphosphate + nonadecaprenyl diphosphate in the lipid particle. cis-prenyltransferase step 16 (EC 2.5.1.87), encoded by RER2 or SRT1. PMID 12702274.
- isopentenyl diphosphate + nonadecaprenyl diphosphate => diphosphate + icosaprenyl diphosphate in the lipid particle. cis-prenyltransferase step 17 (EC 2.5.1.87), encoded by RER2 or SRT1. PMID 12702274.
- icosaprenyl diphosphate + isopentenyl diphosphate => diphosphate + henicosaprenyl diphosphate in the lipid particle. cis-prenyltransferase step 18 (EC 2.5.1.87), encoded by RER2 or SRT1. PMID 12702274.
- henicosaprenyl diphosphate + isopentenyl diphosphate => diphosphate + docosaprenyl diphosphate in the lipid particle. cis-prenyltransferase step 19 (EC 2.5.1.87), encoded by RER2 or SRT1. PMID 12702274.
- acetoacetyl-CoA + acetyl-CoA + H2O => 3-hydroxy-3-methylglutaryl-CoA + CoA + H+ in the cytoplasm. hydroxymethylglutaryl CoA synthase (EC 2.3.3.10), encoded by ERG13. alternative MetaNetX ID MNXR100660 (PR #220)
- 3-hydroxy-3-methylglutaryl-CoA + 2 H+ + 2 NADPH => (R)-mevalonate + CoA + 2 NADP(+) in the cytoplasm. hydroxymethylglutaryl CoA reductase (EC 1.1.1.34), encoded by HMG2 or HMG1. alternative MetaNetX ID MNXR100659 (PR #220)
- (R)-mevalonate + ATP => (R)-5-phosphomevalonic acid + ADP + H+ in the cytoplasm. mevalonate kinase (atp) (EC 2.7.1.36), encoded by ERG12.
- (R)-5-phosphomevalonic acid + ATP => (R)-5-diphosphomevalonic acid + ADP in the cytoplasm. phosphomevalonate kinase (EC 2.7.4.2), encoded by ERG8.
- (R)-5-diphosphomevalonic acid + ATP => ADP + CO2 + isopentenyl diphosphate + phosphate in the cytoplasm. mevalonate pyrophoshate decarboxylase (EC 4.1.1.33), encoded by MVD1.
- isopentenyl diphosphate + prenyl diphosphate(3-) => diphosphate + geranyl diphosphate in the cytoplasm. dimethylallyltranstransferase (EC 2.5.1.1, 2.5.1.10), encoded by ERG20.
- geranyl diphosphate + isopentenyl diphosphate => farnesyl diphosphate + diphosphate in the cytoplasm. geranyltranstransferase (EC 2.5.1.1, 2.5.1.10), encoded by ERG20.
- farnesyl diphosphate + isopentenyl diphosphate => geranylgeranyl diphosphate + diphosphate in the cytoplasm. farnesyltranstransferase (EC 2.5.1.-, 2.5.1.1, 2.5.1.10, 2.5.1.29), encoded by BTS1. PMID 7665600.
- isopentenyl diphosphate <=> prenyl diphosphate(3-) in the cytoplasm. isopentenyl-diphosphate D-isomerase (EC 5.3.3.2), encoded by IDI1.
- (R)-mevalonate + CTP => (R)-5-phosphomevalonic acid + CDP + H+ in the cytoplasm. mevalonate kinase (ctp) (EC 2.7.1.36), encoded by ERG12.
- (R)-mevalonate + GTP => (R)-5-phosphomevalonic acid + GDP + H+ in the cytoplasm. mevalonate kinase (gtp) (EC 2.7.1.36), encoded by ERG12.
- (R)-mevalonate + UTP => (R)-5-phosphomevalonic acid + H+ + UDP in the cytoplasm. mevalonate kinase (UTP) (EC 2.7.1.36), encoded by ERG12.
- acetoacetyl-CoA + acetyl-CoA + H2O => 3-hydroxy-3-methylglutaryl-CoA + CoA + H+ in the mitochondrion. hydroxymethylglutaryl CoA synthase (EC 2.3.3.10), encoded by ERG13.

Genes: RER2, SRT1, ERG20, BTS1, HMG2, HMG1, ERG13, IDI1, ERG12, MVD1, ERG8

Subsystem: Terpenoid backbone biosynthesis